One subsystem of iCN718 strain model 470.2908, a genome-scale metabolic model of Acinetobacter baumannii strain 470.2908: 5 reactions and 7 genes.

- Beta-Aminopropion aldehyde + H2O + NAD+ => Beta-Alanine + 2 H+ + NADH in the cytosol. Beta-Aminopropion aldehyde NAD+ oxidoreductase, encoded by ABAYE1028 or ABAYE1460 or ABAYE2333 or ABAYE2837.
- Beta-Alanine + Pyruvate <=> L-Alanine + Malonate semialdehyde in the cytosol. B alanine pyruvate aminotransferase (EC 2.6.1.18), encoded by ABAYE1295.
- 2-Oxoglutarate + Beta-Alanine <=> L-Glutamate + All-trans-Octaprenyl diphosphate in the cytosol. ALAB, no gene assigned.
- L-Aspartate + H+ => Beta-Alanine + CO2 in the cytosol. Aspartate 1-decarboxylase (EC 4.1.1.11, 4.1.1.15), encoded by ABAYE2984.
- 1 3 Diaminopropane + O2 <=> 3 Aminopropanal + Hydrogen peroxide + Ammonium in the cytosol. CAO, encoded by tynA.

Genes: ABAYE1028, ABAYE1460, ABAYE2333, ABAYE2837, ABAYE1295, ABAYE2984, tynA

Subsystem: beta-Alanine metabolism